Butanoate metabolism in Lactobacillus paracasei subsp tolerans Lpl14
Subsystem of AGORA2 Lactobacillus paracasei subsp tolerans Lpl14, a genome-scale metabolic model of Lactobacillus paracasei subsp tolerans Lpl14, version 2.01. It holds 3 reactions and 4 genes.
Reactions are grouped by the subsystem they have in other AGORA2 strains.

reaction | equation | compartment | EC | gene rule | PMID
ACOAD1: acyl-CoA dehydrogenase (butanoyl-CoA) | crotonoyl-CoA(4-) + H+ + NADH ⇌ Butanoyl-CoA + NAD+ | cytoplasm | 1.3.8.1 | LPL14_RS09295 | -
BUTKr: Butyrate kinase, reversible | ATP + Butyrate ⇌ ADP + Butanoyl phosphate | cytoplasm | 2.7.2.7 | WP_016373023.1 or LPL14_RS06195 | -
SSALxr: succinate-semialdehyde dehydrogenase (NAD), reversible | H2O + NAD+ + Succinic semialdehyde ⇌ 2 H+ + NADH + Succinate | cytoplasm | 1.2.1.16, 1.2.1.24 | LPL14_RS06695 | -